GCA_000020225.1 (dienerlab/2026_strain_course): methylerythritol phosphate pathway I
Organism: an organism or community that the file does not name
14 reactions and 6 genes.

1. CTP: 2-C-Methyl-D-erythritol 4-phosphate cytidylyltransferase (rxn03907_c0), EC 2.7.7.60
   CTP + 2-C-methyl-D-erythritol4-phosphate <=> PPi + 4--cytidine5-diphospho-2-C-methyl-D-erythritol  (cytosol)
   KEGG R05633; MetaNetX MNXR96807

2. ATP:4-(Cytidine 5'-diphospho)-2-C-methyl-D-erythritol 2-phosphotransferase (rxn03908_c0), EC 2.7.1.148
   ATP + 4--cytidine5-diphospho-2-C-methyl-D-erythritol => H+ + ADP + 2-phospho-4--cytidine5-diphospho-2-C-methyl-D-erythritol  (cytosol)
   KEGG R05634; MetaNetX MNXR96558

3. 2-Phospho-4-(cytidine 5'-diphospho)-2-C-methyl-D-erythritol CMP-lyase (cyclizing) (rxn03910_c0), EC 4.6.1.12
   2-phospho-4--cytidine5-diphospho-2-C-methyl-D-erythritol => CMP + 2-C-methyl-D-erythritol2-4-cyclodiphosphate  (cytosol)
   Genes: CP001071_1_1245
   KEGG R05637; MetaNetX MNXR101424

4. 2C-methyl-D-erythritol 2,4 cyclodiphosphate dehydratase (rxn05293_c0), EC 1.17.7.3
   H+ + NADH + 2-C-methyl-D-erythritol2-4-cyclodiphosphate => H2O + NAD + 1-Hydroxy-2-methyl-2-butenyl 4-diphosphate  (cytosol)
   Genes: CP001071_1_1388

5. isopentenyl-diphosphate:NAD(P)+ oxidoreductase (rxn04113_c0), EC 1.17.7.4
   H+ + NADPH + 1-Hydroxy-2-methyl-2-butenyl 4-diphosphate => H2O + NADP + Isopentenyldiphosphate  (cytosol)
   Genes: CP001071_1_1649

6. Isopentenyl-diphosphate delta3-delta2-isomerase (rxn00830_c0), EC 5.3.3.2
   Isopentenyldiphosphate <=> DMAPP  (cytosol)
   KEGG R01123; MetaNetX MNXR100796

7. 1-hydroxy-2-methyl-2-(E)-butenyl 4-diphosphate reductase (dmpp) (rxn08352_c0), EC 1.17.7.4
   H2O + NAD + DMAPP => H+ + NADH + 1-Hydroxy-2-methyl-2-butenyl 4-diphosphate  (cytosol)
   Genes: CP001071_1_1649

8. dimethyallyl diphosphate:NADP+ oxidoreductase (rxn04996_c0), EC 1.17.7.4
   H+ + NADPH + 1-Hydroxy-2-methyl-2-butenyl 4-diphosphate => H2O + NADP + DMAPP  (cytosol)
   Genes: CP001071_1_1649

9. isopentenyl-diphosphate:NAD+ oxidoreductase (rxn08756_c0), EC 1.17.7.4
   H+ + NADH + 1-Hydroxy-2-methyl-2-butenyl 4-diphosphate => H2O + NAD + Isopentenyldiphosphate  (cytosol)
   Genes: CP001071_1_1649

10. (E)-4-hydroxy-3-methylbut-2-enyl-diphosphate synthase (rxn26477_c0), EC 1.17.7.3
   2 H+ + 2-C-methyl-D-erythritol2-4-cyclodiphosphate + 2 Reducedferredoxin => H2O + 1-Hydroxy-2-methyl-2-butenyl 4-diphosphate + 2 Oxidizedferredoxin  (cytosol)
   Genes: CP001071_1_1388

11. 1-Deoxy-D-xylulose-5-phosphate pyruvate-lyase (carboxylating) (rxn03909_c0), EC 2.2.1.7
   H+ + Pyruvate + Glyceraldehyde3-phosphate => CO2 + 1-deoxy-D-xylulose5-phosphate  (cytosol)
   Genes: CP001071_1_317
   KEGG R05636; MetaNetX MNXR97831

12. 1-Deoxy-D-xylulose-5-phosphate isomeroreductase (rxn03958_c0), EC 1.1.1.267
   NADP + 2-C-methyl-D-erythritol4-phosphate <=> H+ + NADPH + 1-deoxy-D-xylulose5-phosphate  (cytosol)
   Genes: CP001071_1_1747
   KEGG R05688; MetaNetX MNXR97830

13. dTDP-4-amino-4,6-dideoxy-D-glucose acetyltransferase (rxn11409_c0), EC 4.6.1.12
   Acetyl-CoA + dTDP-4-amino-4,6-dideoxy-D-galactose => H+ + CoA + dTDP-4-acetamido-4,6-dideoxy-D-galactose  (cytosol)
   Genes: CP001071_1_1245 or CP001071_1_1509
   KEGG R10142; MetaNetX MNXR104757

14. Isopentenyl phosphate isomerase (rxn13773_c0), EC 5.3.3.2
   Isopentenyl phosphate <=> DMAP  (cytosol)

Genes: CP001071_1_317, CP001071_1_1245, CP001071_1_1747, CP001071_1_1649, CP001071_1_1388, CP001071_1_1509